One subsystem of athaliana (AuReMe/aureme_docker), a genome-scale metabolic model of an organism or community that the file does not name: 9 reactions and 121 genes.

1. serine C-palmitoyltransferase, putative, EC 2.3.1.50
   Palmitoyl-CoA + L-Serine_c -> 3-Dehydrosphinganine + CoA_c + CO2_c  (cytosol)
   Genes: Q9M304_AT3G48780 or F4JF53_AT3G48790 or Q7FK64_AT3G48790 or Q9LSZ9_AT5G23670

2. Sphinganine:NADP+ 3-oxidoreductase, EC 1.1.1.102
   3-Dehydrosphinganine + NADPH + H+_c -> Sphinganine + NADP+  (cytosol)

3. putative ceramide kinase, EC 2.7.1.138
   ADP_c + Ceramide 1-phosphate -> ATP_c + N-Acylsphingosine  (cytosol)

4. pyridoxal-dependent decarboxylase family protein, EC 4.1.2.27
   Sphinganine 1-phosphate -> Ethanolamine phosphate + Hexadecanal  (cytosol)
   Genes: Q9C509_AT1G27980

5. pyridoxal-dependent decarboxylase family protein, EC 4.1.2.27
   Sphingosine 1-phosphate -> Ethanolamine phosphate + Hexadecanal  (cytosol)
   Genes: Q9C509_AT1G27980

6. fatty acid desaturase family protein, EC 1.14.-.-
   Dihydroceramide + Reduced acceptor + Oxygen_c -> N-Acylsphingosine + Acceptor + 2 H2O_c  (cytosol)
   Genes: F4HS79_AT1G01190 or Q9MAL6_AT1G01190 or Q9LMM1_AT1G01600 or Q9SAB7_AT1G11600 or Q9SAB6_AT1G11610 or F4I8Y7_AT1G11610 or Q9SAE3_AT1G13090 or Q8LB43_AT1G13090 or Q9SAE4_AT1G13100 or Q8GZ11_AT1G13100 or Q9LMX7_AT1G13710 or O49340_AT2G30750 or Q8GWF7_AT2G30750 or O49342_AT2G30770 or Q38933_AT3G10230 or Q94F12_AT3G13730 or Q94IA6_AT3G13730 or Q9LTM7_AT3G26150 or Q9LTM6_AT3G26160 or Q9LTM4_AT3G26170 or Q541W8_AT3G26170 or Q9LTM2_AT3G26190 or Q9LTM1_AT3G26200 or Q9LTM0_AT3G26210 or O65785_AT3G26220 or Q9LTL8_AT3G26230 or Q84NF4_AT3G26230 or Q9LTL2_AT3G26270 or O65786_AT3G26280 or Q9LTL0_AT3G26290 or Q9LIP6_AT3G26300 or Q9LIP5_AT3G26310 or Q0WVN2_AT3G26310 or Q9LIP4_AT3G26320 or Q9LW27_AT3G26830 or B0ZY59_AT3G26830 or Q940V4_AT3G30180 or Q9LXM3_AT3G44250 or Q94BN0_AT3G48360 or F4J865_AT3G52970 or F4J864_AT3G52970 or Q8GXT5_AT3G52970 or O65784_AT3G53280 or Q945N0_AT3G53280 or Q56YR6_AT3G53280 or Q8L6Z6_AT3G53280 or Q9SCN3_AT3G53290 or Q9SCN2_AT3G53300 or Q9LXX7_AT3G56630 or Q9ZPH4_AT4G04930 or Q9T0K0_AT4G13290 or Q56Y21_AT4G13290 or Q9T0K2_AT4G13310 or F4JT00_AT4G13310 or Q0WPP6_AT4G13310 or O23391_AT4G15350 or O23389_AT4G15360 or Q9SZ46_AT4G31940 or Q42600_AT4G36220 or Q9C543_AT4G36220 or Q9M066_AT4G36380 or Q9SW67_AT4G37310 or Q940P7_AT4G37310 or Q0WU93_AT4G37310 or O23156_AT4G37320 or O23155_AT4G37330 or Q0WTJ5_AT4G37330 or O23154_AT4G37340 or Q682J4_AT4G37340 or Q9SZT6_AT4G37360 or Q9SW68_AT4G37360 or Q9SZT7_AT4G37370 or Q8LCN8_AT4G37370 or Q0WTF4_AT4G37400 or Q6NQ75_AT4G37400 or Q9SZU0_AT4G37400 or Q9SZU1_AT4G37410 or C0Z2S6_AT4G37410 or Q8VYA6_AT4G37410 or O65790_AT4G37430 or Q8S9L8_AT4G37430 or Q8H137_AT4G37430 or F4JW83_AT5G04330 or Q9LZ62_AT5G04630 or Q9LZ31_AT5G04660 or A8MRD1_AT5G05690 or Q42569_AT5G05690 or F4K0T0_AT5G05690 or Q9FIB0_AT5G09970 or Q9FMY1_AT5G23190 or P58046_AT5G24950 or P58045_AT5G24960 or P58049_AT5G25120 or Q9ZU07_AT5G25130 or Q681L2_AT5G25130 or P58050_AT5G25140 or P58051_AT5G25180 or Q9FG65_AT5G36220 or Q9FMA5_AT5G38970 or Q9FH66_AT5G42590 or Q56Y26_AT5G42590 or Q9FHC8_AT5G52320 or Q8GXI6_AT5G52320 or Q38932_AT5G57030 or Q9LVD6_AT5G57220 or C3W7I0_AT5G57220 or Q9LVD2_AT5G57260 or Q84WB3_AT5G57260 or P48422_AT5G58860

7. glycosyl hydrolase family 35 protein, EC 3.2.1.23
   beta-D-Galactosyl-1,4-beta-D-glucosylceramide + H2O_c -> Glucosylceramide + beta-D-Galactose  (cytosol)
   Genes: Q9LFA6_AT3G52840 or F4JCX1_AT3G54440 or F4JCX0_AT3G54440 or Q8RWQ2_AT3G54440 or Q56WB0_AT3G54440 or Q0WVI3_AT3G54440

8. alpha-galactosidase, putative / melibiase, putative / alpha-D-galactoside galactohydrolase, putative, EC 3.2.1.22
   Digalactosylceramide + H2O_c -> Galactosylceramide + Galactose  (cytosol)
   Genes: Q8VXZ7_AT3G56310

9. alkaline phytoceramidase family / aPHC family, EC 3.5.1.23
   Dihydroceramide + H2O_c -> Fatty acid + Sphinganine  (cytosol)

Genes: Q9M304_AT3G48780, F4JF53_AT3G48790, Q7FK64_AT3G48790, Q9LSZ9_AT5G23670, Q9C509_AT1G27980, Q9LFA6_AT3G52840, F4JCX1_AT3G54440, F4JCX0_AT3G54440, Q8RWQ2_AT3G54440, Q56WB0_AT3G54440, Q0WVI3_AT3G54440, Q8VXZ7_AT3G56310, F4HS79_AT1G01190, Q9MAL6_AT1G01190, Q9LMM1_AT1G01600, Q9SAB7_AT1G11600, Q9SAB6_AT1G11610, F4I8Y7_AT1G11610, Q9SAE3_AT1G13090, Q8LB43_AT1G13090, Q9SAE4_AT1G13100, Q8GZ11_AT1G13100, Q9LMX7_AT1G13710, O49340_AT2G30750, Q8GWF7_AT2G30750, O49342_AT2G30770, Q38933_AT3G10230, Q94F12_AT3G13730, Q94IA6_AT3G13730, Q9LTM7_AT3G26150, Q9LTM6_AT3G26160, Q9LTM4_AT3G26170, Q541W8_AT3G26170, Q9LTM2_AT3G26190, Q9LTM1_AT3G26200, Q9LTM0_AT3G26210, O65785_AT3G26220, Q9LTL8_AT3G26230, Q84NF4_AT3G26230, Q9LTL2_AT3G26270, O65786_AT3G26280, Q9LTL0_AT3G26290, Q9LIP6_AT3G26300, Q9LIP5_AT3G26310, Q0WVN2_AT3G26310, Q9LIP4_AT3G26320, Q9LW27_AT3G26830, B0ZY59_AT3G26830, Q940V4_AT3G30180, Q9LXM3_AT3G44250, Q94BN0_AT3G48360, F4J865_AT3G52970, F4J864_AT3G52970, Q8GXT5_AT3G52970, O65784_AT3G53280, Q945N0_AT3G53280, Q56YR6_AT3G53280, Q8L6Z6_AT3G53280, Q9SCN3_AT3G53290, Q9SCN2_AT3G53300, Q9LXX7_AT3G56630, Q9ZPH4_AT4G04930, Q9T0K0_AT4G13290, Q56Y21_AT4G13290, Q9T0K2_AT4G13310, F4JT00_AT4G13310, Q0WPP6_AT4G13310, O23391_AT4G15350, O23389_AT4G15360, Q9SZ46_AT4G31940, Q42600_AT4G36220, Q9C543_AT4G36220, Q9M066_AT4G36380, Q9SW67_AT4G37310, Q940P7_AT4G37310, Q0WU93_AT4G37310, O23156_AT4G37320, O23155_AT4G37330, Q0WTJ5_AT4G37330, O23154_AT4G37340, Q682J4_AT4G37340, Q9SZT6_AT4G37360, Q9SW68_AT4G37360, Q9SZT7_AT4G37370, Q8LCN8_AT4G37370, Q0WTF4_AT4G37400, Q6NQ75_AT4G37400, Q9SZU0_AT4G37400, Q9SZU1_AT4G37410, C0Z2S6_AT4G37410, Q8VYA6_AT4G37410, O65790_AT4G37430, Q8S9L8_AT4G37430, Q8H137_AT4G37430, F4JW83_AT5G04330, Q9LZ62_AT5G04630, Q9LZ31_AT5G04660, A8MRD1_AT5G05690, Q42569_AT5G05690, F4K0T0_AT5G05690, Q9FIB0_AT5G09970, Q9FMY1_AT5G23190, P58046_AT5G24950, P58045_AT5G24960, P58049_AT5G25120, Q9ZU07_AT5G25130, Q681L2_AT5G25130, P58050_AT5G25140, P58051_AT5G25180, Q9FG65_AT5G36220, Q9FMA5_AT5G38970, Q9FH66_AT5G42590, Q56Y26_AT5G42590, Q9FHC8_AT5G52320, Q8GXI6_AT5G52320, Q38932_AT5G57030, Q9LVD6_AT5G57220, C3W7I0_AT5G57220, Q9LVD2_AT5G57260, Q84WB3_AT5G57260, P48422_AT5G58860

Subsystem: Sphingolipid metabolism